Glyoxylate and dicarboxylate metabolism in Latilactobacillus sakei
Subsystem of Lactobacillus sakei strain WiKim0063 (Tjmoutinho/Lactobacillus), a genome-scale metabolic model of Latilactobacillus sakei. It holds 5 reactions and 4 genes.
The model file names no subsystems; reactions are grouped by the subsystem or pathway that their identifiers have in BiGG, VMH, KEGG or MetaCyc, so a group may be only a fragment of its pathway.

1. (R)-Glycerate:NAD+ oxidoreductase (rxn01280_c), EC 1.1.1.60
   NAD + Glycerate <=> NADH + H+ + Tartronate semialdehyde  (cytosol)
   Genes: 1599__SBML_DOT7SBML_DOT__peg_._26 or 1599__SBML_DOT7SBML_DOT__peg_._26

2. (R)-Glycerate:NADP+ oxidoreductase (rxn01281_c), EC 1.1.1.60
   NADP + Glycerate <=> NADPH + H+ + Tartronate semialdehyde  (cytosol)
   Genes: 1599__SBML_DOT7SBML_DOT__peg_._26 or 1599__SBML_DOT7SBML_DOT__peg_._26

3. glycine synthase (rxn00908_c), EC 1.4.4.2, 1.8.1.4, 2.1.2.10
   NAD + Glycine + Tetrahydrofolate <=> NADH + CO2 + NH3 + 5-10-Methylenetetrahydrofolate  (cytosol)
   Genes: 1599__SBML_DOT7SBML_DOT__peg_._216

4. 2-Phosphoglycolate phosphohydrolase (rxn00980_c), EC 3.1.3.18
   H2O + 2-Phosphoglycolate => Phosphate + Glycolate  (cytosol)
   Genes: 1599__SBML_DOT7SBML_DOT__peg_._1521

5. hydroxypyruvate carboxy-lyase (glycolaldehyde-forming) (rxn01014_c), EC 4.1.1.40
   H+ + Hydroxypyruvate <=> CO2 + Glycolaldehyde  (cytosol)
   Genes: 1599__SBML_DOT7SBML_DOT__peg_._805

Genes: 1599__SBML_DOT7SBML_DOT__peg_._26, 1599__SBML_DOT7SBML_DOT__peg_._216, 1599__SBML_DOT7SBML_DOT__peg_._1521, 1599__SBML_DOT7SBML_DOT__peg_._805